One subsystem of filtered-Reactions.tbl (DriesClose/Validation-PaRMMoSaHN), a genome-scale metabolic model of an organism or community that the file does not name: 3 reactions and 1 gene.

1. S-Adenosyl-L-methionine:ethanolamine-phosphate N-methyltransferase, EC 2.1.1.103
   S-Adenosyl-L-methionine + Phosphoethanolamine <=> H+ + S-Adenosyl-homocysteine + N-Methylethanolamine phosphate  (cytosol)
   Genes: MAHDIM_05710

2. S-Adenosyl-L-methionine:phosphodimethylethanolamine N-methyltransferase, EC 2.1.1.103
   H+ + S-Adenosyl-homocysteine + Phosphocholine => S-Adenosyl-L-methionine + Phosphodimethylethanolamine  (cytosol)
   Genes: MAHDIM_05710

3. S-Adenosyl-L-methionine:methylethanolamine phosphate N-methyltransferase, EC 2.1.1.103
   S-Adenosyl-L-methionine + N-Methylethanolamine phosphate => H+ + S-Adenosyl-homocysteine + Phosphodimethylethanolamine  (cytosol)
   Genes: MAHDIM_05710

Subsystem: phosphatidylcholine biosynthesis IV